ecHuman-isozyme (HanhanXioyoge/ECOMAP): Reactions with no subsystem (part 85 of 103)
Organism: Homo sapiens
23914 reactions and 2328 genes.

19339. MAR07941_EXP_21
   NADPH + 2 O2 + testosterone → estradiol-17beta + formate + 2 H2O + NADP+  (endoplasmic reticulum)
   Genes: CYP4X1

19340. MAR07941_EXP_22
   NADPH + 2 O2 + testosterone → estradiol-17beta + formate + 2 H2O + NADP+  (endoplasmic reticulum)
   Genes: CYP4F8

19341. MAR07941_EXP_23
   NADPH + 2 O2 + testosterone → estradiol-17beta + formate + 2 H2O + NADP+  (endoplasmic reticulum)
   Genes: CYP2B6

19342. MAR07941_EXP_24
   NADPH + 2 O2 + testosterone → estradiol-17beta + formate + 2 H2O + NADP+  (endoplasmic reticulum)
   Genes: CYP2F1

19343. MAR07941_EXP_25
   NADPH + 2 O2 + testosterone → estradiol-17beta + formate + 2 H2O + NADP+  (endoplasmic reticulum)
   Genes: CYP2A13

19344. MAR07941_EXP_26
   NADPH + 2 O2 + testosterone → estradiol-17beta + formate + 2 H2O + NADP+  (endoplasmic reticulum)
   Genes: CYP2A7

19345. MAR07941_EXP_27
   NADPH + 2 O2 + testosterone → estradiol-17beta + formate + 2 H2O + NADP+  (endoplasmic reticulum)
   Genes: CYP2A6

19346. MAR07941_EXP_3
   NADPH + 2 O2 + testosterone → estradiol-17beta + formate + 2 H2O + NADP+  (endoplasmic reticulum)
   Genes: CYP3A5

19347. MAR07941_EXP_4
   NADPH + 2 O2 + testosterone → estradiol-17beta + formate + 2 H2O + NADP+  (endoplasmic reticulum)
   Genes: CYP2C18

19348. MAR07941_EXP_5
   NADPH + 2 O2 + testosterone → estradiol-17beta + formate + 2 H2O + NADP+  (endoplasmic reticulum)
   Genes: CYP2E1

19349. MAR07941_EXP_6
   NADPH + 2 O2 + testosterone → estradiol-17beta + formate + 2 H2O + NADP+  (endoplasmic reticulum)
   Genes: CYP2J2

19350. MAR07941_EXP_7
   NADPH + 2 O2 + testosterone → estradiol-17beta + formate + 2 H2O + NADP+  (endoplasmic reticulum)
   Genes: CYP19A1

19351. MAR07941_EXP_8
   NADPH + 2 O2 + testosterone → estradiol-17beta + formate + 2 H2O + NADP+  (endoplasmic reticulum)
   Genes: CYP1B1

19352. MAR07941_EXP_9
   NADPH + 2 O2 + testosterone → estradiol-17beta + formate + 2 H2O + NADP+  (endoplasmic reticulum)
   Genes: CYP2C9

19353. MAR07957_EXP_1, EC 1.14.14.1
   H+ + NADPH + O2 + testosterone → 19-hydroxytestosterone + H2O + NADP+  (endoplasmic reticulum)
   Genes: CYP3A43

19354. MAR07957_EXP_10, EC 1.14.14.1
   H+ + NADPH + O2 + testosterone → 19-hydroxytestosterone + H2O + NADP+  (endoplasmic reticulum)
   Genes: CYP2C8

19355. MAR07957_EXP_11, EC 1.14.14.1
   H+ + NADPH + O2 + testosterone → 19-hydroxytestosterone + H2O + NADP+  (endoplasmic reticulum)
   Genes: CYP1A1

19356. MAR07957_EXP_12, EC 1.14.14.1
   H+ + NADPH + O2 + testosterone → 19-hydroxytestosterone + H2O + NADP+  (endoplasmic reticulum)
   Genes: CYP1A2

19357. MAR07957_EXP_13, EC 1.14.14.1
   H+ + NADPH + O2 + testosterone → 19-hydroxytestosterone + H2O + NADP+  (endoplasmic reticulum)
   Genes: CYP4B1

19358. MAR07957_EXP_14, EC 1.14.14.1
   H+ + NADPH + O2 + testosterone → 19-hydroxytestosterone + H2O + NADP+  (endoplasmic reticulum)
   Genes: CYP2U1

19359. MAR07957_EXP_15, EC 1.14.14.1
   H+ + NADPH + O2 + testosterone → 19-hydroxytestosterone + H2O + NADP+  (endoplasmic reticulum)
   Genes: CYP3A4

19360. MAR07957_EXP_16, EC 1.14.14.1
   H+ + NADPH + O2 + testosterone → 19-hydroxytestosterone + H2O + NADP+  (endoplasmic reticulum)
   Genes: CYP3A7

19361. MAR07957_EXP_17, EC 1.14.14.1
   H+ + NADPH + O2 + testosterone → 19-hydroxytestosterone + H2O + NADP+  (endoplasmic reticulum)
   Genes: CYP2C19

19362. MAR07957_EXP_18, EC 1.14.14.1
   H+ + NADPH + O2 + testosterone → 19-hydroxytestosterone + H2O + NADP+  (endoplasmic reticulum)
   Genes: CYP2S1

19363. MAR07957_EXP_19, EC 1.14.14.1
   H+ + NADPH + O2 + testosterone → 19-hydroxytestosterone + H2O + NADP+  (endoplasmic reticulum)
   Genes: CYP4F11

19364. MAR07957_EXP_2, EC 1.14.14.1
   H+ + NADPH + O2 + testosterone → 19-hydroxytestosterone + H2O + NADP+  (endoplasmic reticulum)
   Genes: CYP2D6

19365. MAR07957_EXP_20, EC 1.14.14.1
   H+ + NADPH + O2 + testosterone → 19-hydroxytestosterone + H2O + NADP+  (endoplasmic reticulum)
   Genes: CYP4Z1

19366. MAR07957_EXP_21, EC 1.14.14.1
   H+ + NADPH + O2 + testosterone → 19-hydroxytestosterone + H2O + NADP+  (endoplasmic reticulum)
   Genes: CYP4F12

19367. MAR07957_EXP_22, EC 1.14.14.1
   H+ + NADPH + O2 + testosterone → 19-hydroxytestosterone + H2O + NADP+  (endoplasmic reticulum)
   Genes: CYP4X1

19368. MAR07957_EXP_23, EC 1.14.14.1
   H+ + NADPH + O2 + testosterone → 19-hydroxytestosterone + H2O + NADP+  (endoplasmic reticulum)
   Genes: CYP4F8

19369. MAR07957_EXP_24, EC 1.14.14.1
   H+ + NADPH + O2 + testosterone → 19-hydroxytestosterone + H2O + NADP+  (endoplasmic reticulum)
   Genes: CYP2B6

19370. MAR07957_EXP_25, EC 1.14.14.1
   H+ + NADPH + O2 + testosterone → 19-hydroxytestosterone + H2O + NADP+  (endoplasmic reticulum)
   Genes: CYP2F1

19371. MAR07957_EXP_26, EC 1.14.14.1
   H+ + NADPH + O2 + testosterone → 19-hydroxytestosterone + H2O + NADP+  (endoplasmic reticulum)
   Genes: CYP2A13

19372. MAR07957_EXP_27, EC 1.14.14.1
   H+ + NADPH + O2 + testosterone → 19-hydroxytestosterone + H2O + NADP+  (endoplasmic reticulum)
   Genes: CYP2A7

19373. MAR07957_EXP_28, EC 1.14.14.1
   H+ + NADPH + O2 + testosterone → 19-hydroxytestosterone + H2O + NADP+  (endoplasmic reticulum)
   Genes: CYP2A6

19374. testosterone:NADP+ 17-oxidoreductase, EC 1.1.1.62, 1.1.1.64
   4-androstene-3,17-dione + H+ + NADPH → NADP+ + testosterone  (endoplasmic reticulum)
   Genes: HSD17B1

19375. MAR07957_EXP_3, EC 1.14.14.1
   H+ + NADPH + O2 + testosterone → 19-hydroxytestosterone + H2O + NADP+  (endoplasmic reticulum)
   Genes: CYP3A5

19376. MAR07957_EXP_4, EC 1.14.14.1
   H+ + NADPH + O2 + testosterone → 19-hydroxytestosterone + H2O + NADP+  (endoplasmic reticulum)
   Genes: CYP2C18

19377. MAR07957_EXP_5, EC 1.14.14.1
   H+ + NADPH + O2 + testosterone → 19-hydroxytestosterone + H2O + NADP+  (endoplasmic reticulum)
   Genes: CYP2E1

19378. MAR07957_EXP_6, EC 1.14.14.1
   H+ + NADPH + O2 + testosterone → 19-hydroxytestosterone + H2O + NADP+  (endoplasmic reticulum)
   Genes: CYP2J2

19379. MAR07957_EXP_7, EC 1.14.14.1
   H+ + NADPH + O2 + testosterone → 19-hydroxytestosterone + H2O + NADP+  (endoplasmic reticulum)
   Genes: CYP19A1

19380. MAR07957_EXP_8, EC 1.14.14.1
   H+ + NADPH + O2 + testosterone → 19-hydroxytestosterone + H2O + NADP+  (endoplasmic reticulum)
   Genes: CYP1B1

19381. MAR07957_EXP_9, EC 1.14.14.1
   H+ + NADPH + O2 + testosterone → 19-hydroxytestosterone + H2O + NADP+  (endoplasmic reticulum)
   Genes: CYP2C9

19382. MAR07958, EC 1.14.14.1
   H+ + NADPH + O2 + testosterone → 6beta-hydroxytestosterone + H2O + NADP+  (endoplasmic reticulum)
   Genes: CYP3A7

19383. 17beta-hydroxysteroid UDP-glucuronosyltransferase, EC 2.4.1.17
   testosterone + UDP-glucuronate → testosterone glucuronide + UDP  (endoplasmic reticulum)
   Genes: UGT2B28

19384. 17beta-hydroxysteroid UDP-glucuronosyltransferase, EC 2.4.1.17
   testosterone + UDP-glucuronate → testosterone glucuronide + UDP  (endoplasmic reticulum)
   Genes: UGT2B7

19385. 17beta-hydroxysteroid UDP-glucuronosyltransferase, EC 2.4.1.17
   testosterone + UDP-glucuronate → testosterone glucuronide + UDP  (endoplasmic reticulum)
   Genes: UGT2B17

19386. 17beta-hydroxysteroid UDP-glucuronosyltransferase, EC 2.4.1.17
   testosterone + UDP-glucuronate → testosterone glucuronide + UDP  (endoplasmic reticulum)
   Genes: UGT1A1

19387. 17beta-hydroxysteroid UDP-glucuronosyltransferase, EC 2.4.1.17
   testosterone + UDP-glucuronate → testosterone glucuronide + UDP  (endoplasmic reticulum)
   Genes: UGT1A8

19388. 17beta-hydroxysteroid UDP-glucuronosyltransferase, EC 2.4.1.17
   testosterone + UDP-glucuronate → testosterone glucuronide + UDP  (endoplasmic reticulum)
   Genes: UGT1A10

19389. testosterone:NADP+ 17-oxidoreductase, EC 1.1.1.62, 1.1.1.64
   4-androstene-3,17-dione + H+ + NADPH → NADP+ + testosterone  (endoplasmic reticulum)
   Genes: HSD17B3

19390. testosterone:NADP+ 17-oxidoreductase, EC 1.1.1.62, 1.1.1.64
   4-androstene-3,17-dione + H+ + NADPH → NADP+ + testosterone  (endoplasmic reticulum)
   Genes: HSD17B7

19391. testosterone:NADP+ 17-oxidoreductase, EC 1.1.1.62, 1.1.1.64
   4-androstene-3,17-dione + H+ + NADPH → NADP+ + testosterone  (endoplasmic reticulum)
   Genes: HSD17B12

19392. testosterone:NADP+ 17-oxidoreductase, EC 1.1.1.62, 1.1.1.64
   4-androstene-3,17-dione + H+ + NADPH → NADP+ + testosterone  (endoplasmic reticulum)
   Genes: AKR1C3

19393. testosterone:NADP+ 17-oxidoreductase, EC 1.1.1.62, 1.1.1.64
   4-androstene-3,17-dione + H+ + NADPH → NADP+ + testosterone  (endoplasmic reticulum)
   Genes: HSD17B11

19394. testosterone:NADP+ 17-oxidoreductase, EC 1.1.1.62, 1.1.1.64
   4-androstene-3,17-dione + H+ + NADPH → NADP+ + testosterone  (endoplasmic reticulum)
   Genes: HSD17B8

19395. (reversible), EC 1.14.99.-
   4-androstene-3,17-dione + acetate + H2O + NADP+ → 17alpha-hydroxyprogesterone + NADPH + O2  (endoplasmic reticulum)
   Genes: CYP17A1

19396. MAR01987_EXP_1, EC 1.14.99.-
   17alpha-hydroxyprogesterone + NADPH + O2 → 4-androstene-3,17-dione + acetate + H2O + NADP+  (endoplasmic reticulum)
   Genes: CYP17A1

19397. (reversible), EC 1.14.99.-
   4-androstene-3,17-dione + acetate + H2O + NADP+ → 17alpha-hydroxyprogesterone + NADPH + O2  (endoplasmic reticulum)
   Genes: BCO2

19398. MAR01987_EXP_2, EC 1.14.99.-
   17alpha-hydroxyprogesterone + NADPH + O2 → 4-androstene-3,17-dione + acetate + H2O + NADP+  (endoplasmic reticulum)
   Genes: BCO2

19399. 5alpha-androstane-3,17-dione:NADP+ delta4-oxidoreductase, EC 1.3.1.22
   4-androstene-3,17-dione + H+ + NADPH → 5alpha-androstane-3,17-dione + NADP+  (endoplasmic reticulum)
   Genes: SRD5A3

19400. 5alpha-androstane-3,17-dione:NADP+ delta4-oxidoreductase (reversible), EC 1.3.1.22
   5alpha-androstane-3,17-dione + NADP+ → 4-androstene-3,17-dione + H+ + NADPH  (endoplasmic reticulum)
   Genes: SRD5A1

19401. 5alpha-androstane-3,17-dione:NADP+ delta4-oxidoreductase, EC 1.3.1.22
   4-androstene-3,17-dione + H+ + NADPH → 5alpha-androstane-3,17-dione + NADP+  (endoplasmic reticulum)
   Genes: SRD5A1

19402. 5alpha-androstane-3,17-dione:NADP+ delta4-oxidoreductase (reversible), EC 1.3.1.22
   5alpha-androstane-3,17-dione + NADP+ → 4-androstene-3,17-dione + H+ + NADPH  (endoplasmic reticulum)
   Genes: SRD5A2

19403. 5alpha-androstane-3,17-dione:NADP+ delta4-oxidoreductase, EC 1.3.1.22
   4-androstene-3,17-dione + H+ + NADPH → 5alpha-androstane-3,17-dione + NADP+  (endoplasmic reticulum)
   Genes: SRD5A2

19404. Androsterone:NAD+ oxidoreductase, EC 1.1.1.209, 1.1.1.213, 1.1.1.50
   5alpha-androstane-3,17-dione + H+ + NADH → androsterone + NAD+  (endoplasmic reticulum)
   Genes: AKR1C2

19405. Androsterone:NAD+ oxidoreductase, EC 1.1.1.209, 1.1.1.213, 1.1.1.50
   5alpha-androstane-3,17-dione + H+ + NADH → androsterone + NAD+  (endoplasmic reticulum)
   Genes: AKR1C1

19406. Androsterone:NAD+ oxidoreductase, EC 1.1.1.209, 1.1.1.213, 1.1.1.50
   5alpha-androstane-3,17-dione + H+ + NADH → androsterone + NAD+  (endoplasmic reticulum)
   Genes: AKR1C3

19407. Androsterone:NAD+ oxidoreductase, EC 1.1.1.209, 1.1.1.213, 1.1.1.50
   5alpha-androstane-3,17-dione + H+ + NADH → androsterone + NAD+  (endoplasmic reticulum)
   Genes: AKR1C4

19408. Androsterone:NADP+ oxidoreductase, EC 1.1.1.209, 1.1.1.213, 1.1.1.50
   5alpha-androstane-3,17-dione + H+ + NADPH → androsterone + NADP+  (endoplasmic reticulum)
   Genes: AKR1C2

19409. Androsterone:NADP+ oxidoreductase, EC 1.1.1.209, 1.1.1.213, 1.1.1.50
   5alpha-androstane-3,17-dione + H+ + NADPH → androsterone + NADP+  (endoplasmic reticulum)
   Genes: AKR1C1

19410. Androsterone:NADP+ oxidoreductase, EC 1.1.1.209, 1.1.1.213, 1.1.1.50
   5alpha-androstane-3,17-dione + H+ + NADPH → androsterone + NADP+  (endoplasmic reticulum)
   Genes: AKR1C3

19411. Androsterone:NADP+ oxidoreductase, EC 1.1.1.209, 1.1.1.213, 1.1.1.50
   5alpha-androstane-3,17-dione + H+ + NADPH → androsterone + NADP+  (endoplasmic reticulum)
   Genes: AKR1C4

19412. MAR07940_EXP_1
   4-androstene-3,17-dione + NADPH + 2 O2 → estrone + formate + 2 H2O + NADP+  (endoplasmic reticulum)
   Genes: CYP3A43

19413. MAR07940_EXP_10
   4-androstene-3,17-dione + NADPH + 2 O2 → estrone + formate + 2 H2O + NADP+  (endoplasmic reticulum)
   Genes: CYP2C8

19414. MAR07940_EXP_11
   4-androstene-3,17-dione + NADPH + 2 O2 → estrone + formate + 2 H2O + NADP+  (endoplasmic reticulum)
   Genes: CYP1A1

19415. MAR07940_EXP_12
   4-androstene-3,17-dione + NADPH + 2 O2 → estrone + formate + 2 H2O + NADP+  (endoplasmic reticulum)
   Genes: CYP1A2

19416. MAR07940_EXP_13
   4-androstene-3,17-dione + NADPH + 2 O2 → estrone + formate + 2 H2O + NADP+  (endoplasmic reticulum)
   Genes: CYP4B1

19417. MAR07940_EXP_14
   4-androstene-3,17-dione + NADPH + 2 O2 → estrone + formate + 2 H2O + NADP+  (endoplasmic reticulum)
   Genes: CYP2U1

19418. MAR07940_EXP_15
   4-androstene-3,17-dione + NADPH + 2 O2 → estrone + formate + 2 H2O + NADP+  (endoplasmic reticulum)
   Genes: CYP3A4

19419. MAR07940_EXP_16
   4-androstene-3,17-dione + NADPH + 2 O2 → estrone + formate + 2 H2O + NADP+  (endoplasmic reticulum)
   Genes: CYP3A7

19420. MAR07940_EXP_17
   4-androstene-3,17-dione + NADPH + 2 O2 → estrone + formate + 2 H2O + NADP+  (endoplasmic reticulum)
   Genes: CYP2S1

19421. MAR07940_EXP_18
   4-androstene-3,17-dione + NADPH + 2 O2 → estrone + formate + 2 H2O + NADP+  (endoplasmic reticulum)
   Genes: CYP4F11

19422. MAR07940_EXP_19
   4-androstene-3,17-dione + NADPH + 2 O2 → estrone + formate + 2 H2O + NADP+  (endoplasmic reticulum)
   Genes: CYP4Z1

19423. MAR07940_EXP_2
   4-androstene-3,17-dione + NADPH + 2 O2 → estrone + formate + 2 H2O + NADP+  (endoplasmic reticulum)
   Genes: CYP2D6

19424. MAR07940_EXP_20
   4-androstene-3,17-dione + NADPH + 2 O2 → estrone + formate + 2 H2O + NADP+  (endoplasmic reticulum)
   Genes: CYP4F12

19425. MAR07940_EXP_21
   4-androstene-3,17-dione + NADPH + 2 O2 → estrone + formate + 2 H2O + NADP+  (endoplasmic reticulum)
   Genes: CYP4X1

19426. MAR07940_EXP_22
   4-androstene-3,17-dione + NADPH + 2 O2 → estrone + formate + 2 H2O + NADP+  (endoplasmic reticulum)
   Genes: CYP4F8

19427. MAR07940_EXP_23
   4-androstene-3,17-dione + NADPH + 2 O2 → estrone + formate + 2 H2O + NADP+  (endoplasmic reticulum)
   Genes: CYP2B6

19428. MAR07940_EXP_24
   4-androstene-3,17-dione + NADPH + 2 O2 → estrone + formate + 2 H2O + NADP+  (endoplasmic reticulum)
   Genes: CYP2F1

19429. MAR07940_EXP_25
   4-androstene-3,17-dione + NADPH + 2 O2 → estrone + formate + 2 H2O + NADP+  (endoplasmic reticulum)
   Genes: CYP2A13

19430. MAR07940_EXP_26
   4-androstene-3,17-dione + NADPH + 2 O2 → estrone + formate + 2 H2O + NADP+  (endoplasmic reticulum)
   Genes: CYP2A7

19431. MAR07940_EXP_27
   4-androstene-3,17-dione + NADPH + 2 O2 → estrone + formate + 2 H2O + NADP+  (endoplasmic reticulum)
   Genes: CYP2A6

19432. MAR07940_EXP_3
   4-androstene-3,17-dione + NADPH + 2 O2 → estrone + formate + 2 H2O + NADP+  (endoplasmic reticulum)
   Genes: CYP3A5

19433. MAR07940_EXP_4
   4-androstene-3,17-dione + NADPH + 2 O2 → estrone + formate + 2 H2O + NADP+  (endoplasmic reticulum)
   Genes: CYP2C18

19434. MAR07940_EXP_5
   4-androstene-3,17-dione + NADPH + 2 O2 → estrone + formate + 2 H2O + NADP+  (endoplasmic reticulum)
   Genes: CYP2E1

19435. MAR07940_EXP_6
   4-androstene-3,17-dione + NADPH + 2 O2 → estrone + formate + 2 H2O + NADP+  (endoplasmic reticulum)
   Genes: CYP2J2

19436. MAR07940_EXP_7
   4-androstene-3,17-dione + NADPH + 2 O2 → estrone + formate + 2 H2O + NADP+  (endoplasmic reticulum)
   Genes: CYP19A1

19437. MAR07940_EXP_8
   4-androstene-3,17-dione + NADPH + 2 O2 → estrone + formate + 2 H2O + NADP+  (endoplasmic reticulum)
   Genes: CYP1B1

19438. MAR07940_EXP_9
   4-androstene-3,17-dione + NADPH + 2 O2 → estrone + formate + 2 H2O + NADP+  (endoplasmic reticulum)
   Genes: CYP2C9

19439. testosterone:NAD+ 17-oxidoreductase, EC 1.1.1.239
   4-androstene-3,17-dione + H+ + NADH → NAD+ + testosterone  (endoplasmic reticulum)
   Genes: HSD17B6

19440. testosterone:NAD+ 17-oxidoreductase, EC 1.1.1.239
   4-androstene-3,17-dione + H+ + NADH → NAD+ + testosterone  (endoplasmic reticulum)
   Genes: HSD17B2

19441. testosterone:NAD+ 17-oxidoreductase, EC 1.1.1.239
   4-androstene-3,17-dione + H+ + NADH → NAD+ + testosterone  (endoplasmic reticulum)
   Genes: HSD17B8

19442. MAR07928, EC 1.14.99.10
   17alpha-hydroxyprogesterone + H+ + NADPH + O2 → 11-deoxycortisol + H2O + NADP+  (endoplasmic reticulum)
   Genes: CYP21A2

19443. MAR07938, EC 1.14.99.9
   17alpha-hydroxyprogesterone + H+ + NADPH + 0.5 O2 → 4-androstene-3,17-dione + acetaldehyde + H2O + NADP+  (endoplasmic reticulum)
   Genes: CYP17A1

19444. MAR07971_EXP_2, EC 5.3.3.1
   16alpha-hydroxydehydroepiandrosterone + H+ + NADH → 5alpha-androstane-3,17-dione + H2O + NAD+  (endoplasmic reticulum)
   Genes: HSD3B2

19445. MAR07972_EXP_1, EC 5.3.3.1
   16alpha-hydroxydehydroepiandrosterone + H+ + NADPH → 5alpha-androstane-3,17-dione + H2O + NADP+  (endoplasmic reticulum)
   Genes: HSD3B1

19446. MAR07972_EXP_2, EC 5.3.3.1
   16alpha-hydroxydehydroepiandrosterone + H+ + NADPH → 5alpha-androstane-3,17-dione + H2O + NADP+  (endoplasmic reticulum)
   Genes: HSD3B2

19447. MAR01971_EXP_2, EC 5.3.3.1
   5-androstene-3,17-dione + H+ + NAD+ → 4-androstene-3,17-dione + NADH  (endoplasmic reticulum)
   Genes: HSD3B2

19448. dehydroepiandrosterone:NAD+ oxidoreductase, EC 1.1.1.145
   dehydroepiandrosterone + NAD+ → 5-androstene-3,17-dione + H+ + NADH  (endoplasmic reticulum)
   Genes: HSD3B2

19449. 3beta-Hydroxyandrost-5-en-17-one:NAD+ 3-oxidoreductase/delta5-delta-4 isomerase, EC 5.3.3.1
   dehydroepiandrosterone + NAD+ → 4-androstene-3,17-dione + H+ + NADH  (endoplasmic reticulum)
   Genes: HSD3B1

19450. 3beta-Hydroxyandrost-5-en-17-one:NAD+ 3-oxidoreductase/delta5-delta-4 isomerase, EC 5.3.3.1
   dehydroepiandrosterone + NAD+ → 4-androstene-3,17-dione + H+ + NADH  (endoplasmic reticulum)
   Genes: HSD3B2

19451. 17alpha-Hydroxypregnenolone:NAD+ 3-oxidoreductase, EC 5.3.3.1
   17alpha-hydroxypregnenolone + NAD+ → 17alpha-hydroxyprogesterone + H+ + NADH  (endoplasmic reticulum)
   Genes: HSD3B1

19452. 17alpha-Hydroxypregnenolone:NAD+ 3-oxidoreductase, EC 5.3.3.1
   17alpha-hydroxypregnenolone + NAD+ → 17alpha-hydroxyprogesterone + H+ + NADH  (endoplasmic reticulum)
   Genes: HSD3B2

19453. MAR06837_EXP_1, EC 2.4.1.17
   reverse triiodthyronine + UDP-glucuronate → 3,3,5-triiodo-L-thyronine-beta-D-glucuronoside + H+ + UDP  (endoplasmic reticulum)
   Genes: UGT2B10

19454. MAR06837_EXP_10, EC 2.4.1.17
   reverse triiodthyronine + UDP-glucuronate → 3,3,5-triiodo-L-thyronine-beta-D-glucuronoside + H+ + UDP  (endoplasmic reticulum)
   Genes: UGT2B15

19455. MAR06837_EXP_11, EC 2.4.1.17
   reverse triiodthyronine + UDP-glucuronate → 3,3,5-triiodo-L-thyronine-beta-D-glucuronoside + H+ + UDP  (endoplasmic reticulum)
   Genes: UGT2B17

19456. MAR06837_EXP_12, EC 2.4.1.17
   reverse triiodthyronine + UDP-glucuronate → 3,3,5-triiodo-L-thyronine-beta-D-glucuronoside + H+ + UDP  (endoplasmic reticulum)
   Genes: UGT2B11

19457. MAR06837_EXP_13, EC 2.4.1.17
   reverse triiodthyronine + UDP-glucuronate → 3,3,5-triiodo-L-thyronine-beta-D-glucuronoside + H+ + UDP  (endoplasmic reticulum)
   Genes: UGT1A5

19458. MAR06837_EXP_14, EC 2.4.1.17
   reverse triiodthyronine + UDP-glucuronate → 3,3,5-triiodo-L-thyronine-beta-D-glucuronoside + H+ + UDP  (endoplasmic reticulum)
   Genes: UGT1A9

19459. MAR06837_EXP_15, EC 2.4.1.17
   reverse triiodthyronine + UDP-glucuronate → 3,3,5-triiodo-L-thyronine-beta-D-glucuronoside + H+ + UDP  (endoplasmic reticulum)
   Genes: UGT1A1

19460. MAR06837_EXP_16, EC 2.4.1.17
   reverse triiodthyronine + UDP-glucuronate → 3,3,5-triiodo-L-thyronine-beta-D-glucuronoside + H+ + UDP  (endoplasmic reticulum)
   Genes: UGT1A8

19461. MAR06837_EXP_17, EC 2.4.1.17
   reverse triiodthyronine + UDP-glucuronate → 3,3,5-triiodo-L-thyronine-beta-D-glucuronoside + H+ + UDP  (endoplasmic reticulum)
   Genes: UGT1A10

19462. MAR06837_EXP_18, EC 2.4.1.17
   reverse triiodthyronine + UDP-glucuronate → 3,3,5-triiodo-L-thyronine-beta-D-glucuronoside + H+ + UDP  (endoplasmic reticulum)
   Genes: UGT1A3

19463. MAR06837_EXP_19, EC 2.4.1.17
   reverse triiodthyronine + UDP-glucuronate → 3,3,5-triiodo-L-thyronine-beta-D-glucuronoside + H+ + UDP  (endoplasmic reticulum)
   Genes: UGT1A7

19464. MAR06837_EXP_2, EC 2.4.1.17
   reverse triiodthyronine + UDP-glucuronate → 3,3,5-triiodo-L-thyronine-beta-D-glucuronoside + H+ + UDP  (endoplasmic reticulum)
   Genes: UGT2A3

19465. MAR06837_EXP_20, EC 2.4.1.17
   reverse triiodthyronine + UDP-glucuronate → 3,3,5-triiodo-L-thyronine-beta-D-glucuronoside + H+ + UDP  (endoplasmic reticulum)
   Genes: UGT1A4

19466. MAR06837_EXP_3, EC 2.4.1.17
   reverse triiodthyronine + UDP-glucuronate → 3,3,5-triiodo-L-thyronine-beta-D-glucuronoside + H+ + UDP  (endoplasmic reticulum)
   Genes: UGT2B28

19467. MAR06837_EXP_4, EC 2.4.1.17
   reverse triiodthyronine + UDP-glucuronate → 3,3,5-triiodo-L-thyronine-beta-D-glucuronoside + H+ + UDP  (endoplasmic reticulum)
   Genes: UGT3A1

19468. MAR06837_EXP_5, EC 2.4.1.17
   reverse triiodthyronine + UDP-glucuronate → 3,3,5-triiodo-L-thyronine-beta-D-glucuronoside + H+ + UDP  (endoplasmic reticulum)
   Genes: UGT2B4

19469. MAR06837_EXP_6, EC 2.4.1.17
   reverse triiodthyronine + UDP-glucuronate → 3,3,5-triiodo-L-thyronine-beta-D-glucuronoside + H+ + UDP  (endoplasmic reticulum)
   Genes: UGT1A6

19470. MAR06837_EXP_7, EC 2.4.1.17
   reverse triiodthyronine + UDP-glucuronate → 3,3,5-triiodo-L-thyronine-beta-D-glucuronoside + H+ + UDP  (endoplasmic reticulum)
   Genes: UGT3A2

19471. MAR06837_EXP_8, EC 2.4.1.17
   reverse triiodthyronine + UDP-glucuronate → 3,3,5-triiodo-L-thyronine-beta-D-glucuronoside + H+ + UDP  (endoplasmic reticulum)
   Genes: UGT2B7

19472. MAR06837_EXP_9, EC 2.4.1.17
   reverse triiodthyronine + UDP-glucuronate → 3,3,5-triiodo-L-thyronine-beta-D-glucuronoside + H+ + UDP  (endoplasmic reticulum)
   Genes: UGT2A1

19473. Pregnenolone-sulfate sulfohydrolase, EC 3.1.6.2
   H2O + pregnenolone sulfate → H+ + pregnenolone + sulfate  (endoplasmic reticulum)
   Genes: STS

19474. MAR01945, EC 1.14.99.9
   H+ + NADPH + O2 + pregnenolone → 17alpha-hydroxypregnenolone + H2O + NADP+  (endoplasmic reticulum)
   Genes: CYP17A1

19475. Pregnenolone:NAD+ 3-oxidoreductase, EC 5.3.3.1
   NAD+ + pregnenolone → H+ + NADH + progesterone  (endoplasmic reticulum)
   Genes: HSD3B1

19476. MAR07932, EC 1.14.99.10
   H+ + NADPH + O2 + progesterone → 11-deoxycorticosterone + H2O + NADP+  (endoplasmic reticulum)
   Genes: CYP21A2

19477. MAR07937, EC 1.14.99.9
   H+ + NADPH + O2 + progesterone → 17alpha-hydroxyprogesterone + H2O + NADP+  (endoplasmic reticulum)
   Genes: CYP17A1

19478. Pregnenolone:NAD+ 3-oxidoreductase, EC 5.3.3.1
   NAD+ + pregnenolone → H+ + NADH + progesterone  (endoplasmic reticulum)
   Genes: HSD3B2

19479. Cholesterol-sulfate sulfohydrolase, EC 3.1.6.2
   cholesterol-sulfate + H2O → cholesterol + H+ + sulfate  (endoplasmic reticulum)
   Genes: STS

19480. 3beta-Hydroxyandrost-5-en-17-one 3-sulfate sulfohydrolase, EC 3.1.6.2
   dehydroepiandrosterone sulfate + H2O → dehydroepiandrosterone + H+ + sulfate  (endoplasmic reticulum)
   Genes: STS

19481. MAR07996, EC 1.14.13.15
   H+ + NADPH + O2 + vitamin D2 → 25-hydroxyvitamin D2 + H2O + NADP+  (mitochondria)
   Genes: CYP27A1

19482. MAR07999, EC 1.14.13.126
   25-hydroxyvitamin D2 + H+ + NADPH + O2 → 24R,25-dihyoxyvitamin D2 + H2O + NADP+  (mitochondria)
   Genes: CYP24A1

19483. MAR08003
   24R,25-dihyoxyvitamin D2 + H+ + NADPH + O2 → 1-alpha,24R,25-trihydroxyvitamin D2 + H2O + NADP+  (mitochondria)

19484. MAR08004
   25-hydroxyvitamin D2 + H+ + NADPH + O2 → 1-alpha,25-dihydroxyvitamin D2 + H2O + NADP+  (mitochondria)
   Genes: LRP2 and CUBN and CYP27B1 and GC

19485. MAR08005
   1-alpha,25-dihydroxyvitamin D2 + H+ + NADPH + O2 → 1-alpha,24R,25-trihydroxyvitamin D2 + H2O + NADP+  (mitochondria)

19486. L-lysine:oxygen 2-oxidoreductase (deaminating)
   FAD + H2O + lysine → 6-amino-2-oxohexanoate + FADH2 + H+ + NH3  (peroxisome)

19487. MAR08018
   6-amino-2-oxohexanoate → delta1-piperideine-2-carboxylate + H2O  (peroxisome)

19488. L-pipecolate:NAD+ 2-oxidoreductase
   delta1-piperideine-2-carboxylate + H+ + NADH → L-pipecolate + NAD+  (peroxisome)

19489. L-Pipecolate:oxygen 1,6-oxidoreductase, EC 1.5.3.1, 1.5.3.7
   FAD + L-pipecolate → 1-piperideine-6-carboxylate + FADH2 + H+  (peroxisome)
   Genes: PIPOX

19490. MAR08025_EXP_1, EC 2.1.1.43
   [protein]-L-lysine + SAM → H+ + histone-N6-methyl-L-lysine + SAH  (nucleus)
   Genes: KMT2C and KMT2B

19491. S-Adenosyl-L-methionine:histone-L-lysine N6-methyltransferase, EC 2.1.1.43
   H+ + histone-N6-methyl-L-lysine + SAH → histone-L-lysine + SAM  (nucleus)
   Genes: KMT2C and KMT2B

19492. S-Adenosyl-L-methionine:histone-L-lysine N6-methyltransferase (reversible), EC 2.1.1.43
   histone-L-lysine + SAM → H+ + histone-N6-methyl-L-lysine + SAH  (nucleus)
   Genes: KMT2C and KMT2B

19493. S-Adenosyl-L-methionine:histone-L-lysine N6-methyltransferase, EC 2.1.1.43
   H+ + histone-N6-methyl-L-lysine + SAH → histone-L-lysine + SAM  (nucleus)
   Genes: ASH1L

19494. S-Adenosyl-L-methionine:histone-L-lysine N6-methyltransferase (reversible), EC 2.1.1.43
   histone-L-lysine + SAM → H+ + histone-N6-methyl-L-lysine + SAH  (nucleus)
   Genes: ASH1L

19495. S-Adenosyl-L-methionine:histone-L-lysine N6-methyltransferase, EC 2.1.1.43
   H+ + histone-N6-methyl-L-lysine + SAH → histone-L-lysine + SAM  (nucleus)
   Genes: KMT2A

19496. S-Adenosyl-L-methionine:histone-L-lysine N6-methyltransferase (reversible), EC 2.1.1.43
   histone-L-lysine + SAM → H+ + histone-N6-methyl-L-lysine + SAH  (nucleus)
   Genes: KMT2A

19497. S-Adenosyl-L-methionine:histone-L-lysine N6-methyltransferase, EC 2.1.1.43
   H+ + histone-N6-methyl-L-lysine + SAH → histone-L-lysine + SAM  (nucleus)
   Genes: KMT5C

19498. S-Adenosyl-L-methionine:histone-L-lysine N6-methyltransferase (reversible), EC 2.1.1.43
   histone-L-lysine + SAM → H+ + histone-N6-methyl-L-lysine + SAH  (nucleus)
   Genes: KMT5C

19499. S-Adenosyl-L-methionine:histone-L-lysine N6-methyltransferase, EC 2.1.1.43
   H+ + histone-N6-methyl-L-lysine + SAH → histone-L-lysine + SAM  (nucleus)
   Genes: SETDB2

19500. S-Adenosyl-L-methionine:histone-L-lysine N6-methyltransferase (reversible), EC 2.1.1.43
   histone-L-lysine + SAM → H+ + histone-N6-methyl-L-lysine + SAH  (nucleus)
   Genes: SETDB2

19501. S-Adenosyl-L-methionine:histone-L-lysine N6-methyltransferase, EC 2.1.1.43
   H+ + histone-N6-methyl-L-lysine + SAH → histone-L-lysine + SAM  (nucleus)
   Genes: SETD1B

19502. S-Adenosyl-L-methionine:histone-L-lysine N6-methyltransferase (reversible), EC 2.1.1.43
   histone-L-lysine + SAM → H+ + histone-N6-methyl-L-lysine + SAH  (nucleus)
   Genes: SETD1B

19503. S-Adenosyl-L-methionine:histone-L-lysine N6-methyltransferase, EC 2.1.1.43
   H+ + histone-N6-methyl-L-lysine + SAH → histone-L-lysine + SAM  (nucleus)
   Genes: SETDB1

19504. S-Adenosyl-L-methionine:histone-L-lysine N6-methyltransferase (reversible), EC 2.1.1.43
   histone-L-lysine + SAM → H+ + histone-N6-methyl-L-lysine + SAH  (nucleus)
   Genes: SETDB1

19505. S-Adenosyl-L-methionine:histone-L-lysine N6-methyltransferase, EC 2.1.1.43
   H+ + histone-N6-methyl-L-lysine + SAH → histone-L-lysine + SAM  (nucleus)
   Genes: SETD7

19506. S-Adenosyl-L-methionine:histone-L-lysine N6-methyltransferase (reversible), EC 2.1.1.43
   histone-L-lysine + SAM → H+ + histone-N6-methyl-L-lysine + SAH  (nucleus)
   Genes: SETD7

19507. S-Adenosyl-L-methionine:histone-L-lysine N6-methyltransferase, EC 2.1.1.43
   H+ + histone-N6-methyl-L-lysine + SAH → histone-L-lysine + SAM  (nucleus)
   Genes: NSD3

19508. S-Adenosyl-L-methionine:histone-L-lysine N6-methyltransferase (reversible), EC 2.1.1.43
   histone-L-lysine + SAM → H+ + histone-N6-methyl-L-lysine + SAH  (nucleus)
   Genes: NSD3

19509. S-Adenosyl-L-methionine:histone-L-lysine N6-methyltransferase, EC 2.1.1.43
   H+ + histone-N6-methyl-L-lysine + SAH → histone-L-lysine + SAM  (nucleus)
   Genes: SUV39H2

19510. S-Adenosyl-L-methionine:histone-L-lysine N6-methyltransferase (reversible), EC 2.1.1.43
   histone-L-lysine + SAM → H+ + histone-N6-methyl-L-lysine + SAH  (nucleus)
   Genes: SUV39H2

19511. S-Adenosyl-L-methionine:histone-L-lysine N6-methyltransferase, EC 2.1.1.43
   H+ + histone-N6-methyl-L-lysine + SAH → histone-L-lysine + SAM  (nucleus)
   Genes: NSD1

19512. S-Adenosyl-L-methionine:histone-L-lysine N6-methyltransferase (reversible), EC 2.1.1.43
   histone-L-lysine + SAM → H+ + histone-N6-methyl-L-lysine + SAH  (nucleus)
   Genes: NSD1

19513. S-Adenosyl-L-methionine:histone-L-lysine N6-methyltransferase, EC 2.1.1.43
   H+ + histone-N6-methyl-L-lysine + SAH → histone-L-lysine + SAM  (nucleus)
   Genes: KMT2C and KMT2D

19514. S-Adenosyl-L-methionine:histone-L-lysine N6-methyltransferase (reversible), EC 2.1.1.43
   histone-L-lysine + SAM → H+ + histone-N6-methyl-L-lysine + SAH  (nucleus)
   Genes: KMT2C and KMT2D

19515. S-Adenosyl-L-methionine:histone-L-lysine N6-methyltransferase, EC 2.1.1.43
   H+ + histone-N6-methyl-L-lysine + SAH → histone-L-lysine + SAM  (nucleus)
   Genes: SETMAR

19516. S-Adenosyl-L-methionine:histone-L-lysine N6-methyltransferase (reversible), EC 2.1.1.43
   histone-L-lysine + SAM → H+ + histone-N6-methyl-L-lysine + SAH  (nucleus)
   Genes: SETMAR

19517. S-Adenosyl-L-methionine:histone-L-lysine N6-methyltransferase, EC 2.1.1.43
   H+ + histone-N6-methyl-L-lysine + SAH → histone-L-lysine + SAM  (nucleus)
   Genes: EHMT1

19518. S-Adenosyl-L-methionine:histone-L-lysine N6-methyltransferase (reversible), EC 2.1.1.43
   histone-L-lysine + SAM → H+ + histone-N6-methyl-L-lysine + SAH  (nucleus)
   Genes: EHMT1

19519. S-Adenosyl-L-methionine:histone-L-lysine N6-methyltransferase, EC 2.1.1.43
   H+ + histone-N6-methyl-L-lysine + SAH → histone-L-lysine + SAM  (nucleus)
   Genes: SETD2

19520. S-Adenosyl-L-methionine:histone-L-lysine N6-methyltransferase (reversible), EC 2.1.1.43
   histone-L-lysine + SAM → H+ + histone-N6-methyl-L-lysine + SAH  (nucleus)
   Genes: SETD2

19521. S-Adenosyl-L-methionine:histone-L-lysine N6-methyltransferase, EC 2.1.1.43
   H+ + histone-N6-methyl-L-lysine + SAH → histone-L-lysine + SAM  (nucleus)
   Genes: KMT5A

19522. S-Adenosyl-L-methionine:histone-L-lysine N6-methyltransferase (reversible), EC 2.1.1.43
   histone-L-lysine + SAM → H+ + histone-N6-methyl-L-lysine + SAH  (nucleus)
   Genes: KMT5A

19523. S-Adenosyl-L-methionine:histone-L-lysine N6-methyltransferase, EC 2.1.1.43
   H+ + histone-N6-methyl-L-lysine + SAH → histone-L-lysine + SAM  (nucleus)
   Genes: SMYD3

19524. S-Adenosyl-L-methionine:histone-L-lysine N6-methyltransferase (reversible), EC 2.1.1.43
   histone-L-lysine + SAM → H+ + histone-N6-methyl-L-lysine + SAH  (nucleus)
   Genes: SMYD3

19525. S-Adenosyl-L-methionine:histone-L-lysine N6-methyltransferase, EC 2.1.1.43
   H+ + histone-N6-methyl-L-lysine + SAH → histone-L-lysine + SAM  (nucleus)
   Genes: EHMT2

19526. S-Adenosyl-L-methionine:histone-L-lysine N6-methyltransferase (reversible), EC 2.1.1.43
   histone-L-lysine + SAM → H+ + histone-N6-methyl-L-lysine + SAH  (nucleus)
   Genes: EHMT2

19527. S-Adenosyl-L-methionine:histone-L-lysine N6-methyltransferase, EC 2.1.1.43
   H+ + histone-N6-methyl-L-lysine + SAH → histone-L-lysine + SAM  (nucleus)
   Genes: SETD1A

19528. S-Adenosyl-L-methionine:histone-L-lysine N6-methyltransferase (reversible), EC 2.1.1.43
   histone-L-lysine + SAM → H+ + histone-N6-methyl-L-lysine + SAH  (nucleus)
   Genes: SETD1A

19529. S-Adenosyl-L-methionine:histone-L-lysine N6-methyltransferase, EC 2.1.1.43
   H+ + histone-N6-methyl-L-lysine + SAH → histone-L-lysine + SAM  (nucleus)
   Genes: SUV39H1

19530. S-Adenosyl-L-methionine:histone-L-lysine N6-methyltransferase (reversible), EC 2.1.1.43
   histone-L-lysine + SAM → H+ + histone-N6-methyl-L-lysine + SAH  (nucleus)
   Genes: SUV39H1

19531. S-Adenosyl-L-methionine:histone-L-lysine N6-methyltransferase, EC 2.1.1.43
   H+ + histone-N6-methyl-L-lysine + SAH → histone-L-lysine + SAM  (nucleus)
   Genes: DOT1L

19532. S-Adenosyl-L-methionine:histone-L-lysine N6-methyltransferase (reversible), EC 2.1.1.43
   histone-L-lysine + SAM → H+ + histone-N6-methyl-L-lysine + SAH  (nucleus)
   Genes: DOT1L

19533. S-Adenosyl-L-methionine:histone-L-lysine N6-methyltransferase, EC 2.1.1.43
   H+ + histone-N6-methyl-L-lysine + SAH → histone-L-lysine + SAM  (nucleus)
   Genes: EZH2

19534. S-Adenosyl-L-methionine:histone-L-lysine N6-methyltransferase (reversible), EC 2.1.1.43
   histone-L-lysine + SAM → H+ + histone-N6-methyl-L-lysine + SAH  (nucleus)
   Genes: EZH2

19535. S-Adenosyl-L-methionine:histone-L-lysine N6-methyltransferase, EC 2.1.1.43
   H+ + histone-N6-methyl-L-lysine + SAH → histone-L-lysine + SAM  (nucleus)
   Genes: EZH1

19536. S-Adenosyl-L-methionine:histone-L-lysine N6-methyltransferase (reversible), EC 2.1.1.43
   histone-L-lysine + SAM → H+ + histone-N6-methyl-L-lysine + SAH  (nucleus)
   Genes: EZH1

19537. S-Adenosyl-L-methionine:histone-L-lysine N6-methyltransferase, EC 2.1.1.43
   H+ + histone-N6-methyl-L-lysine + SAH → histone-L-lysine + SAM  (nucleus)
   Genes: NSD2

19538. S-Adenosyl-L-methionine:histone-L-lysine N6-methyltransferase (reversible), EC 2.1.1.43
   histone-L-lysine + SAM → H+ + histone-N6-methyl-L-lysine + SAH  (nucleus)
   Genes: NSD2

19539. S-Adenosyl-L-methionine:histone-L-lysine N6-methyltransferase, EC 2.1.1.43
   H+ + histone-N6-methyl-L-lysine + SAH → histone-L-lysine + SAM  (nucleus)
   Genes: KMT5B

19540. S-Adenosyl-L-methionine:histone-L-lysine N6-methyltransferase (reversible), EC 2.1.1.43
   histone-L-lysine + SAM → H+ + histone-N6-methyl-L-lysine + SAH  (nucleus)
   Genes: KMT5B

19541. MAR08026_EXP_1, EC 2.1.1.43
   histone-N6-methyl-L-lysine + SAM → [protein]-N6,N6-dimethyl-L-lysine + H+ + SAH  (nucleus)
   Genes: KMT2C and KMT2B

19542. S-adenosyl-L-methionine:cytochrome-c-L-lysine N6-methyltransferase, EC 2.1.1.43
   [protein]-N6,N6-dimethyl-L-lysine + SAM → [protein]-N6,N6,N6-trimethyl-L-lysine + H+ + SAH  (nucleus)
   Genes: KMT2C and KMT2B

19543. S-adenosyl-L-methionine:cytochrome-c-L-lysine N6-methyltransferase, EC 2.1.1.43
   [protein]-N6,N6-dimethyl-L-lysine + SAM → [protein]-N6,N6,N6-trimethyl-L-lysine + H+ + SAH  (nucleus)
   Genes: ASH1L

19544. S-adenosyl-L-methionine:cytochrome-c-L-lysine N6-methyltransferase, EC 2.1.1.43
   [protein]-N6,N6-dimethyl-L-lysine + SAM → [protein]-N6,N6,N6-trimethyl-L-lysine + H+ + SAH  (nucleus)
   Genes: KMT2A

19545. S-adenosyl-L-methionine:cytochrome-c-L-lysine N6-methyltransferase, EC 2.1.1.43
   [protein]-N6,N6-dimethyl-L-lysine + SAM → [protein]-N6,N6,N6-trimethyl-L-lysine + H+ + SAH  (nucleus)
   Genes: KMT5C

19546. S-adenosyl-L-methionine:cytochrome-c-L-lysine N6-methyltransferase, EC 2.1.1.43
   [protein]-N6,N6-dimethyl-L-lysine + SAM → [protein]-N6,N6,N6-trimethyl-L-lysine + H+ + SAH  (nucleus)
   Genes: SETDB2

19547. S-adenosyl-L-methionine:cytochrome-c-L-lysine N6-methyltransferase, EC 2.1.1.43
   [protein]-N6,N6-dimethyl-L-lysine + SAM → [protein]-N6,N6,N6-trimethyl-L-lysine + H+ + SAH  (nucleus)
   Genes: SETD1B

19548. S-adenosyl-L-methionine:cytochrome-c-L-lysine N6-methyltransferase, EC 2.1.1.43
   [protein]-N6,N6-dimethyl-L-lysine + SAM → [protein]-N6,N6,N6-trimethyl-L-lysine + H+ + SAH  (nucleus)
   Genes: SETDB1

19549. S-adenosyl-L-methionine:cytochrome-c-L-lysine N6-methyltransferase, EC 2.1.1.43
   [protein]-N6,N6-dimethyl-L-lysine + SAM → [protein]-N6,N6,N6-trimethyl-L-lysine + H+ + SAH  (nucleus)
   Genes: SETD7

19550. S-adenosyl-L-methionine:cytochrome-c-L-lysine N6-methyltransferase, EC 2.1.1.43
   [protein]-N6,N6-dimethyl-L-lysine + SAM → [protein]-N6,N6,N6-trimethyl-L-lysine + H+ + SAH  (nucleus)
   Genes: NSD3

19551. S-adenosyl-L-methionine:cytochrome-c-L-lysine N6-methyltransferase, EC 2.1.1.43
   [protein]-N6,N6-dimethyl-L-lysine + SAM → [protein]-N6,N6,N6-trimethyl-L-lysine + H+ + SAH  (nucleus)
   Genes: SUV39H2

19552. S-adenosyl-L-methionine:cytochrome-c-L-lysine N6-methyltransferase, EC 2.1.1.43
   [protein]-N6,N6-dimethyl-L-lysine + SAM → [protein]-N6,N6,N6-trimethyl-L-lysine + H+ + SAH  (nucleus)
   Genes: NSD1

19553. S-adenosyl-L-methionine:cytochrome-c-L-lysine N6-methyltransferase, EC 2.1.1.43
   [protein]-N6,N6-dimethyl-L-lysine + SAM → [protein]-N6,N6,N6-trimethyl-L-lysine + H+ + SAH  (nucleus)
   Genes: KMT2C and KMT2D

19554. S-adenosyl-L-methionine:cytochrome-c-L-lysine N6-methyltransferase, EC 2.1.1.43
   [protein]-N6,N6-dimethyl-L-lysine + SAM → [protein]-N6,N6,N6-trimethyl-L-lysine + H+ + SAH  (nucleus)
   Genes: SETMAR

19555. S-adenosyl-L-methionine:cytochrome-c-L-lysine N6-methyltransferase, EC 2.1.1.43
   [protein]-N6,N6-dimethyl-L-lysine + SAM → [protein]-N6,N6,N6-trimethyl-L-lysine + H+ + SAH  (nucleus)
   Genes: EHMT1

19556. S-adenosyl-L-methionine:cytochrome-c-L-lysine N6-methyltransferase, EC 2.1.1.43
   [protein]-N6,N6-dimethyl-L-lysine + SAM → [protein]-N6,N6,N6-trimethyl-L-lysine + H+ + SAH  (nucleus)
   Genes: SETD2

19557. S-adenosyl-L-methionine:cytochrome-c-L-lysine N6-methyltransferase, EC 2.1.1.43
   [protein]-N6,N6-dimethyl-L-lysine + SAM → [protein]-N6,N6,N6-trimethyl-L-lysine + H+ + SAH  (nucleus)
   Genes: KMT5A

19558. S-adenosyl-L-methionine:cytochrome-c-L-lysine N6-methyltransferase, EC 2.1.1.43
   [protein]-N6,N6-dimethyl-L-lysine + SAM → [protein]-N6,N6,N6-trimethyl-L-lysine + H+ + SAH  (nucleus)
   Genes: EHMT2

19559. S-adenosyl-L-methionine:cytochrome-c-L-lysine N6-methyltransferase, EC 2.1.1.43
   [protein]-N6,N6-dimethyl-L-lysine + SAM → [protein]-N6,N6,N6-trimethyl-L-lysine + H+ + SAH  (nucleus)
   Genes: SETD1A

19560. S-adenosyl-L-methionine:cytochrome-c-L-lysine N6-methyltransferase, EC 2.1.1.43
   [protein]-N6,N6-dimethyl-L-lysine + SAM → [protein]-N6,N6,N6-trimethyl-L-lysine + H+ + SAH  (nucleus)
   Genes: SUV39H1

19561. S-adenosyl-L-methionine:cytochrome-c-L-lysine N6-methyltransferase, EC 2.1.1.43
   [protein]-N6,N6-dimethyl-L-lysine + SAM → [protein]-N6,N6,N6-trimethyl-L-lysine + H+ + SAH  (nucleus)
   Genes: DOT1L